32040.0 (lanl/friendlyNets): Fatty acid elongation
Organism: Paracidovorax konjaci
18 reactions and 15 genes.
The model file names no subsystems; reactions are grouped by the subsystem or pathway that their identifiers have in BiGG, VMH, KEGG or MetaCyc, so a group may be only a fragment of its pathway.

1. (S)-3-Hydroxyhexadecanoyl-CoA:NAD+ oxidoreductase, EC 1.1.1.211, 1.1.1.35
   (S)-3-Hydroxyhexadecanoyl-CoA + NAD ⇌ 3-Oxopalmitoyl-CoA + NADH + H+  (cytosol)
   Genes: SFD43372.1

2. myristoyl-CoA:acetylCoA C-myristoyltransferase, EC 2.3.1.155, 2.3.1.16
   Acetyl-CoA + Myristoyl-CoA ⇌ CoA + 3-Oxopalmitoyl-CoA  (cytosol)
   Genes: SFD74849.1 or SFD87242.1 or SFD54287.1 or SFD43391.1

3. Hexanoyl-CoA:acetyl-CoA C-acyltransferase, EC 2.3.1.16
   Hexanoyl-CoA + Acetyl-CoA ⇌ 3-Oxooctanoyl-CoA + CoA  (cytosol)
   Genes: SFD74849.1 or SFD87242.1 or SFD54287.1 or SFD43391.1

4. (S)-Hydroxyoctanoyl-CoA:NAD+ oxidoreductase, EC 1.1.1.211, 1.1.1.35
   NAD + (S)-Hydroxyoctanoyl-CoA ⇌ NADH + H+ + 3-Oxooctanoyl-CoA  (cytosol)
   Genes: SFD43372.1

5. (S)-Hydroxydecanoyl-CoA hydro-lyase, EC 4.2.1.17, 4.2.1.74
   (S)-Hydroxydecanoyl-CoA ⇌ (2E)-Decenoyl-CoA + H2O  (cytosol)
   Genes: SFD65834.1 or SFD54295.1 or SFD99443.1 or SFD65821.1 or SFD43416.1 or SFD86503.1 or SFE13356.1 or SFD64018.1

6. (S)-3-Hydroxydodecanoyl-CoA hydro-lyase, EC 4.2.1.17, 4.2.1.74
   (S)-3-Hydroxydodecanoyl-CoA ⇌ H2O + (2E)-Dodecenoyl-CoA  (cytosol)
   Genes: SFD65834.1 or SFD54295.1 or SFD99443.1 or SFD65821.1 or SFD43416.1 or SFD86503.1 or SFE13356.1 or SFD64018.1

7. (S)-3-Hydroxytetradecanoyl-CoA:NAD+ oxidoreductase, EC 1.1.1.211, 1.1.1.35
   (S)-3-Hydroxytetradecanoyl-CoA + NAD ⇌ 3-Oxotetradecanoyl-CoA + NADH + H+  (cytosol)
   Genes: SFD43372.1

8. Lauroyl-CoA:acetyl-CoA C-acyltransferase, EC 2.3.1.16
   Acetyl-CoA + Lauroyl-CoA ⇌ CoA + 3-Oxotetradecanoyl-CoA  (cytosol)
   Genes: SFD74849.1 or SFD87242.1 or SFD54287.1 or SFD74849.1 or SFD87242.1 or SFD54287.1

9. (S)-3-Hydroxyhexadecanoyl-CoA hydro-lyase, EC 4.2.1.17, 4.2.1.74
   (S)-3-Hydroxyhexadecanoyl-CoA ⇌ (2E)-Hexadecenoyl-CoA + H2O  (cytosol)
   Genes: SFD65834.1 or SFD54295.1 or SFD99443.1 or SFD65821.1 or SFD43416.1 or SFD86503.1 or SFE13356.1 or SFD64018.1

10. (S)-Hydroxydecanoyl-CoA:NAD+ oxidoreductase, EC 1.1.1.211, 1.1.1.35
   NAD + (S)-Hydroxydecanoyl-CoA ⇌ 3-Oxodecanoyl-CoA + NADH + H+  (cytosol)
   Genes: SFD43372.1

11. Octanoyl-CoA:acetyl-CoA C-acyltransferase, EC 2.3.1.16
   Acetyl-CoA + Octanoyl-CoA ⇌ CoA + 3-Oxodecanoyl-CoA  (cytosol)
   Genes: SFD74849.1 or SFD87242.1 or SFD54287.1 or SFD74849.1 or SFD87242.1 or SFD54287.1 or SFD43391.1

12. (S)-Hydroxyoctanoyl-CoA hydro-lyase, EC 4.2.1.17, 4.2.1.74
   (S)-Hydroxyoctanoyl-CoA ⇌ H2O + (2E)-Octenoyl-CoA  (cytosol)
   Genes: SFD65834.1 or SFD54295.1 or SFD99443.1 or SFD65821.1 or SFD43416.1 or SFD86503.1 or SFE13356.1 or SFD64018.1

13. Decanoyl-CoA:acetyl-CoA C-acyltransferase, EC 2.3.1.16
   Acetyl-CoA + Decanoyl-CoA ⇌ 3-Oxododecanoyl-CoA + CoA  (cytosol)
   Genes: SFD74849.1 or SFD87242.1 or SFD54287.1 or SFD74849.1 or SFD87242.1 or SFD54287.1 or SFD43391.1

14. (S)-3-Hydroxydodecanoyl-CoA:NAD+ oxidoreductase, EC 1.1.1.211, 1.1.1.35
   NAD + (S)-3-Hydroxydodecanoyl-CoA ⇌ NADH + H+ + 3-Oxododecanoyl-CoA  (cytosol)
   Genes: SFD43372.1

15. (S)-Hydroxyhexanoyl-CoA:NAD+ oxidoreductase, EC 1.1.1.211, 1.1.1.35
   (S)-Hydroxyhexanoyl-CoA + NAD ⇌ 3-Oxohexanoyl-CoA + NADH + H+  (cytosol)
   Genes: SFD65834.1 or SFD54295.1 or SFD86503.1 or SFD43372.1

16. butanoyl-CoA:acetyl-CoA C-butanoyltransferase, EC 2.3.1.16, 2.3.1.9
   Acetyl-CoA + Butyryl-CoA ⇌ CoA + 3-Oxohexanoyl-CoA  (cytosol)
   Genes: SFD74849.1 or SFD87242.1 or SFD54287.1 or SFD45528.1 or SFD74849.1 or SFD94412.1 or SFD54287.1 or SFD43391.1

17. (S)-3-Hydroxytetradecanoyl-CoA hydro-lyase, EC 4.2.1.17, 4.2.1.74
   (S)-3-Hydroxytetradecanoyl-CoA ⇌ H2O + (2E)-Tetradecenoyl-CoA  (cytosol)
   Genes: SFD65834.1 or SFD54295.1 or SFD99443.1 or SFD65821.1 or SFD43416.1 or SFD86503.1 or SFE13356.1 or SFD64018.1

18. (S)-Hydroxyhexanoyl-CoA hydro-lyase, EC 4.2.1.-, 4.2.1.17, 4.2.1.74
   (S)-Hydroxyhexanoyl-CoA ⇌ H2O + (2E)-Hexenoyl-CoA  (cytosol)
   Genes: SFD65834.1 or SFD54295.1 or SFD99443.1 or SFD65821.1 or SFD43416.1 or SFD86503.1 or SFE13356.1 or SFD64018.1

Genes: SFD43372.1, SFD74849.1, SFD87242.1, SFD54287.1, SFD43391.1, SFD65834.1, SFD54295.1, SFD99443.1, SFD65821.1, SFD43416.1, SFD86503.1, SFE13356.1, SFD64018.1, SFD45528.1, SFD94412.1